Histidine metabolism in Bilophila sp 4 1 30
Subsystem of AGORA2 Bilophila sp 4 1 30, a genome-scale metabolic model of Bilophila sp 4 1 30, version 2.01. It holds 11 reactions and 10 genes.

reaction | equation | compartment | EC | gene rule | PMID
ATPPRT: ATP phosphoribosyltransferase | ATP + 5-Phospho-alpha-D-ribose 1-diphosphate => Diphosphate + 1-(5-Phosphoribosyl)-ATP | cytosol | 2.4.2.17 | HMPREF0178_RS07265 | -
PRATPP: phosphoribosyl-ATP pyrophosphatase | H2O + 1-(5-Phosphoribosyl)-ATP => H+ + Diphosphate + 1-(5-Phosphoribosyl)-AMP | cytosol | 3.6.1.31 | HMPREF0178_RS07260 and unknown gene | -
PRAMPC: phosphoribosyl-AMP cyclohydrolase | H2O + 1-(5-Phosphoribosyl)-AMP => 1-(5-Phosphoribosyl)-5-[(5-phosphoribosylamino)methylideneamino]imidazole-4-carboxamide | cytosol | 3.5.4.19 | unknown gene and HMPREF0178_RS07260 | -
PRMICI: 1-(5-phosphoribosyl)-5-[(5-phosphoribosylamino)methylideneamino)imidazole-4-carboxamide isomerase | 1-(5-Phosphoribosyl)-5-[(5-phosphoribosylamino)methylideneamino]imidazole-4-carboxamide <=> 5-[(5-phospho-1-deoxyribulos-1-ylamino)methylideneamino]-1-(5-phosphoribosyl)imidazole-4-carboxamide | cytosol | 5.3.1.16 | HMPREF0178_RS06470 | -
IG3PS: Imidazole-glycerol-3-phosphate synthase | L-glutamine + 5-[(5-phospho-1-deoxyribulos-1-ylamino)methylideneamino]-1-(5-phosphoribosyl)imidazole-4-carboxamide => 5-Amino-1-(5-Phospho-D-ribosyl)imidazole-4-carboxamide + D-erythro-1-(Imidazol-4-yl)glycerol 3-phosphate + L-glutamate + H+ | cytosol | 2.4.2.- | HMPREF0178_RS07330 and HMPREF0178_RS07335 | -
IGPDH: imidazoleglycerol-phosphate dehydratase | D-erythro-1-(Imidazol-4-yl)glycerol 3-phosphate => H2O + 3-(Imidazol-4-yl)-2-oxopropyl phosphate | cytosol | 4.2.1.19 | HMPREF0178_RS06480 | -
HSTPTr: Histidinol-phosphate aminotransferase (EC 2.6.1.9) | 2-Oxoglutarate + L-Histidinol phosphate <=> L-glutamate + 3-(Imidazol-4-yl)-2-oxopropyl phosphate | cytosol | 2.6.1.9 | unknown gene and HMPREF0178_RS09270 | -
HISTP: histidinol-phosphatase | H2O + L-Histidinol phosphate => L-Histidinol + phosphate | cytosol | 3.1.3.15 | HMPREF0178_RS09830 | -
HISTDOX: L-histidinol:NAD+ oxidoreductase | L-Histidinol + NAD+ <=> H+ + L-Histidinal + NADH | cytosol | - | HMPREF0178_RS16770 | -
HISTLOX: L-histidinal:NAD+ oxidoreductase | H2O + L-Histidinal + NAD+ => 2 H+ + L-histidine + NADH | cytosol | - | HMPREF0178_RS16770 | -
IMACTD: Imidazole Acetaldeyde Dehydrogenase | H2O + imidazole-4-acetaldehyde + NAD+ => 2 H+ + imidazol-4-ylacetate + NADH | cytosol | 1.2.1.3 | HMPREF0178_RS15485 | -

Genes: HMPREF0178_RS07265, HMPREF0178_RS16770, HMPREF0178_RS09830, HMPREF0178_RS09270, HMPREF0178_RS07330, HMPREF0178_RS07335, HMPREF0178_RS06480, HMPREF0178_RS15485, HMPREF0178_RS07260, HMPREF0178_RS06470